Path2Models BMID000000140529: Tetracycline biosynthesis
Organism: Nitrosomonas sp. AL212
1 reaction and 4 genes.
The model assigns no subsystems; reactions are grouped by the KEGG pathway of their KEGG reaction, so a group may be only a fragment of its pathway. Arrows are two-way because the pipeline did not curate directions.

reaction | equation | compartment | EC | gene rule | PMID
Acetyl-CoA:carbon-dioxide ligase (ADP-forming) | H(+) + malonyl-CoA(5-) + ADP + phosphate <-> acetyl-CoA(4-) + ATP + bicarbonate | intracellular | 6.4.1.2 | NAL212_0382 or NAL212_0383 or NAL212_0786 or NAL212_0980 | -